Phosphonate and phosphinate metabolism in Toxoplasma gondii ME49
Subsystem of model_tgondii_dss (BioSystemsUM/merlinv4_paper), a genome-scale metabolic model of Toxoplasma gondii ME49. It holds 4 reactions and 3 genes.

- N-Trimethyl-2-aminoethylphosphonate + CTP <-> Diphosphate + CMP-N-trimethyl-2-aminoethylphosphonate in the inside. CTP + N-Trimethyl-2-aminoethylphosphonate <=> Diphosphate + CMP-N-trimethyl-2-aminoethylphosphonate (EC 2.7.7.15), encoded by TGME49_216930.
- 1,2-Diacyl-sn-glycerol + CMP-N-trimethyl-2-aminoethylphosphonate <-> CMP + Diacylglyceryl-N-trimethyl-2-aminoethylphosphonate in the inside. CMP-N-trimethyl-2-aminoethylphosphonate + 1,2-Diacyl-sn-glycerol <=> CMP + Diacylglyceryl-N-trimethyl-2-aminoethylphosphonate (EC 2.7.8.2), encoded by TGME49_261760.
- 2-Aminoethylphosphonate + CTP <-> Diphosphate + CMP-2-aminoethylphosphonate in the inside. CTP + 2-Aminoethylphosphonate <=> Diphosphate + CMP-2-aminoethylphosphonate (EC 2.7.7.14), encoded by TGME49_310280.
- 1,2-Diacyl-sn-glycerol + CMP-2-aminoethylphosphonate <-> CMP + Diacylglyceryl-2-aminoethylphosphonate in the inside. CMP-2-aminoethylphosphonate + 1,2-Diacyl-sn-glycerol <=> CMP + Diacylglyceryl-2-aminoethylphosphonate (EC 2.7.8.1), encoded by TGME49_261760.

Genes: TGME49_216930, TGME49_261760, TGME49_310280